1284663.3 (emmamglass/Bacterial_Pathogens_GENRE_Database): Glycine, serine and threonine metabolism
Organism: Lactiplantibacillus plantarum ZJ316
16 reactions and 26 genes.
The model file names no subsystems; reactions are grouped by the subsystem or pathway that their identifiers have in BiGG, VMH, KEGG or MetaCyc, so a group may be only a fragment of its pathway.
Identifiers like lpl:lp_0571 are KEGG genes, often of other species, which seem to stand in for this genome's matching genes.

1. Homoserine Dehydrogenase, EC 1.1.1.3
   L-Homoserine + NAD <=> L-Aspartate4-semialdehyde + NADH + H+  (cytosol)
   Genes: lpl:lp_0571 or lpt:zj316_2463

2. Homoserine Dehydrogenase, EC 1.1.1.3
   NADP + L-Homoserine <=> NADPH + H+ + L-Aspartate4-semialdehyde  (cytosol)
   Genes: lpl:lp_0571 or lpt:zj316_2463

3. Aspartate-Semialdehyde Dehydrogenase, EC 1.2.1.11
   NADPH + H+ + 4-Phospho-L-aspartate <=> NADP + Phosphate + L-Aspartate4-semialdehyde  (cytosol)
   Genes: lpt:zj316_2492 or kci:CKCE_0405

4. D-Serine Ammonia-Lyase, EC 4.3.1.18
   D-Serine => NH3 + Pyruvate  (cytosol)
   Genes: lpt:zj316_2660

5. D-Glycerate Dehydrogenase, EC 1.1.1.26, 1.1.1.29, 1.1.1.81
   Glycerate + NAD <=> Hydroxypyruvate + NADH + H+  (cytosol)
   Genes: hlc:CHINAEXTREME09210 or lpt:zj316_0842

6. Phosphoglycerate Dehydrogenase, EC 1.1.1.95
   NAD + 3-Phosphoglycerate <=> 3-Phosphonooxypyruvate + NADH + H+  (cytosol)
   Genes: lpt:zj316_0407 or lpt:zj316_1026

7. 3Php Transaminase, EC 2.6.1.52
   2-Oxoglutarate + phosphoserine <=> L-Glutamate + 3-Phosphonooxypyruvate  (cytosol)
   Genes: lpl:lp_0204

8. dihydrolipoylprotein:NAD+ oxidoreductase, EC 1.8.1.4
   Dihydrolipolprotein + NAD <=> Lipoylprotein + NADH + H+  (cytosol)
   Genes: lpl:lp_2151

9. Creatine amidinohydrolase, EC 3.5.3.3
   Creatine + H2O => Urea + Sarcosine  (cytosol)
   Genes: mamo:A6B35_32655

10. Aspartate Kinase, EC 2.7.2.4
   ATP + L-Aspartate <=> 4-Phospho-L-aspartate + ADP  (cytosol)
   Genes: lpt:zj316_1033 or lpj:JDM1_1931

11. L-O-Phosphoserine phosphohydrolase, EC 3.1.3.3
   phosphoserine + H2O => Phosphate + L-Serine  (cytosol)
   Genes: dor:Desor_3349 or spoa:EQM13_09025 or tki:TKV_c12640 or paea:R70723_02065

12. Tryptophan Synthase, EC 4.2.1.20
   L-Serine + Indoleglycerol phosphate <=> H2O + L-Tryptophan + Glyceraldehyde3-phosphate  (cytosol)
   Genes: lpj:JDM1_1392 or lpt:zj316_1655

13. L-Serine Ammonia-Lyase, EC 4.2.1.13, 4.3.1.17, 4.3.1.19
   L-Serine => NH3 + Pyruvate  (cytosol)
   Genes: lpl:lp_0505 or lpt:zj316_0651

14. 5,10-Methylenetetrahydrofolate:glycine hydroxymethyltransferase, EC 2.1.2.1
   L-Serine + Tetrahydrofolate <=> H2O + Glycine + 5-10-Methylenetetrahydrofolate  (cytosol)
   Genes: aji:C0Z10_10315 or lpt:zj316_2344

15. ATP:L-homoserine O-phosphotransferase, EC 2.7.1.39
   ATP + L-Homoserine => ADP + H+ + O-Phospho-L-homoserine  (cytosol)
   Genes: lpt:zj316_0717

16. O-Phospho-L-homoserine phospho-lyase (adding water), EC 4.2.3.1, 4.2.99.2
   O-Phospho-L-homoserine + H2O => Phosphate + L-Threonine  (cytosol)
   Genes: lpt:zj316_2644